Reactions with no subsystem in an organism or community that the file does not name (part 4 of 23)
Subsystem of HMR_ecModel (SysBioChalmers/EnzymeConstrained_humanModels), a genome-scale metabolic model of an organism or community that the file does not name. It holds 7571 reactions and 3280 genes.

- 9.57854e-05 prot_Q9UBX1 [extracellular] + pmet_HMR_5265 [lysosome] → 2280 ADP [lysosome] + 275 alanine [lysosome] + 150 arginine [lysosome] + 247 asparagine [lysosome] + 233 aspartate [lysosome] + 25 cysteine [lysosome] + 298 glutamate [lysosome] + 230 glutamine [lysosome] + 207 glycine [lysosome] + 115 histidine [lysosome] + 285 isoleucine [lysosome] + 533 leucine [lysosome] + 357 lysine [lysosome] + 79 methionine [lysosome] + 224 phenylalanine [lysosome] + 2280 Pi [lysosome] + 171 proline [lysosome] + 392 serine [lysosome] + 300 threonine [lysosome] + 37 tryptophan [lysosome] + 151 tyrosine [lysosome] + 252 valine [lysosome]. (No16), no gene assigned.
- 7.71605e-07 prot_P14091 [extracellular] + pmet_HMR_5265 [lysosome] → 2280 ADP [lysosome] + 275 alanine [lysosome] + 150 arginine [lysosome] + 247 asparagine [lysosome] + 233 aspartate [lysosome] + 25 cysteine [lysosome] + 298 glutamate [lysosome] + 230 glutamine [lysosome] + 207 glycine [lysosome] + 115 histidine [lysosome] + 285 isoleucine [lysosome] + 533 leucine [lysosome] + 357 lysine [lysosome] + 79 methionine [lysosome] + 224 phenylalanine [lysosome] + 2280 Pi [lysosome] + 171 proline [lysosome] + 392 serine [lysosome] + 300 threonine [lysosome] + 37 tryptophan [lysosome] + 151 tyrosine [lysosome] + 252 valine [lysosome]. (No17), no gene assigned.
- 1337 ATP + fibrinogen + 1337 H2O → pmet_HMR_5272 in the lysosome. (arm), no gene assigned.
- 1.56318e-07 prot_P10619 [extracellular] + pmet_HMR_5272 [lysosome] → 1337 ADP [lysosome] + 134 alanine [lysosome] + 134 arginine [lysosome] + 138 asparagine [lysosome] + 176 aspartate [lysosome] + 48 cysteine [lysosome] + 186 glutamate [lysosome] + 110 glutamine [lysosome] + 262 glycine [lysosome] + 62 histidine [lysosome] + 104 isoleucine [lysosome] + 166 leucine [lysosome] + 154 lysine [lysosome] + 48 methionine [lysosome] + 98 phenylalanine [lysosome] + 1337 Pi [lysosome] + 114 proline [lysosome] + 278 serine [lysosome] + 182 threonine [lysosome] + 60 tryptophan [lysosome] + 98 tyrosine [lysosome] + 122 valine [lysosome]. (No1), no gene assigned.
- 2.77778e-06 prot_P08311 [extracellular] + pmet_HMR_5272 [lysosome] → 1337 ADP [lysosome] + 134 alanine [lysosome] + 134 arginine [lysosome] + 138 asparagine [lysosome] + 176 aspartate [lysosome] + 48 cysteine [lysosome] + 186 glutamate [lysosome] + 110 glutamine [lysosome] + 262 glycine [lysosome] + 62 histidine [lysosome] + 104 isoleucine [lysosome] + 166 leucine [lysosome] + 154 lysine [lysosome] + 48 methionine [lysosome] + 98 phenylalanine [lysosome] + 1337 Pi [lysosome] + 114 proline [lysosome] + 278 serine [lysosome] + 182 threonine [lysosome] + 60 tryptophan [lysosome] + 98 tyrosine [lysosome] + 122 valine [lysosome]. (No2), no gene assigned.
- 6.03865e-06 prot_Q99538 [extracellular] + pmet_HMR_5272 [lysosome] → 1337 ADP [lysosome] + 134 alanine [lysosome] + 134 arginine [lysosome] + 138 asparagine [lysosome] + 176 aspartate [lysosome] + 48 cysteine [lysosome] + 186 glutamate [lysosome] + 110 glutamine [lysosome] + 262 glycine [lysosome] + 62 histidine [lysosome] + 104 isoleucine [lysosome] + 166 leucine [lysosome] + 154 lysine [lysosome] + 48 methionine [lysosome] + 98 phenylalanine [lysosome] + 1337 Pi [lysosome] + 114 proline [lysosome] + 278 serine [lysosome] + 182 threonine [lysosome] + 60 tryptophan [lysosome] + 98 tyrosine [lysosome] + 122 valine [lysosome]. (No3), no gene assigned.
- 4.56871e-05 prot_Q9UBR2 [extracellular] + pmet_HMR_5272 [lysosome] → 1337 ADP [lysosome] + 134 alanine [lysosome] + 134 arginine [lysosome] + 138 asparagine [lysosome] + 176 aspartate [lysosome] + 48 cysteine [lysosome] + 186 glutamate [lysosome] + 110 glutamine [lysosome] + 262 glycine [lysosome] + 62 histidine [lysosome] + 104 isoleucine [lysosome] + 166 leucine [lysosome] + 154 lysine [lysosome] + 48 methionine [lysosome] + 98 phenylalanine [lysosome] + 1337 Pi [lysosome] + 114 proline [lysosome] + 278 serine [lysosome] + 182 threonine [lysosome] + 60 tryptophan [lysosome] + 98 tyrosine [lysosome] + 122 valine [lysosome]. (No4), no gene assigned.
- 0.000109794 prot_P09668 [extracellular] + pmet_HMR_5272 [lysosome] → 1337 ADP [lysosome] + 134 alanine [lysosome] + 134 arginine [lysosome] + 138 asparagine [lysosome] + 176 aspartate [lysosome] + 48 cysteine [lysosome] + 186 glutamate [lysosome] + 110 glutamine [lysosome] + 262 glycine [lysosome] + 62 histidine [lysosome] + 104 isoleucine [lysosome] + 166 leucine [lysosome] + 154 lysine [lysosome] + 48 methionine [lysosome] + 98 phenylalanine [lysosome] + 1337 Pi [lysosome] + 114 proline [lysosome] + 278 serine [lysosome] + 182 threonine [lysosome] + 60 tryptophan [lysosome] + 98 tyrosine [lysosome] + 122 valine [lysosome]. (No5), no gene assigned.
- 9.48047e-07 prot_P53634 [extracellular] + pmet_HMR_5272 [lysosome] → 1337 ADP [lysosome] + 134 alanine [lysosome] + 134 arginine [lysosome] + 138 asparagine [lysosome] + 176 aspartate [lysosome] + 48 cysteine [lysosome] + 186 glutamate [lysosome] + 110 glutamine [lysosome] + 262 glycine [lysosome] + 62 histidine [lysosome] + 104 isoleucine [lysosome] + 166 leucine [lysosome] + 154 lysine [lysosome] + 48 methionine [lysosome] + 98 phenylalanine [lysosome] + 1337 Pi [lysosome] + 114 proline [lysosome] + 278 serine [lysosome] + 182 threonine [lysosome] + 60 tryptophan [lysosome] + 98 tyrosine [lysosome] + 122 valine [lysosome]. (No6), no gene assigned.
- 0.198413 prot_P07339 [extracellular] + pmet_HMR_5272 [lysosome] → 1337 ADP [lysosome] + 134 alanine [lysosome] + 134 arginine [lysosome] + 138 asparagine [lysosome] + 176 aspartate [lysosome] + 48 cysteine [lysosome] + 186 glutamate [lysosome] + 110 glutamine [lysosome] + 262 glycine [lysosome] + 62 histidine [lysosome] + 104 isoleucine [lysosome] + 166 leucine [lysosome] + 154 lysine [lysosome] + 48 methionine [lysosome] + 98 phenylalanine [lysosome] + 1337 Pi [lysosome] + 114 proline [lysosome] + 278 serine [lysosome] + 182 threonine [lysosome] + 60 tryptophan [lysosome] + 98 tyrosine [lysosome] + 122 valine [lysosome]. (No7), no gene assigned.
- 0.198413 prot_O96009 [extracellular] + pmet_HMR_5272 [lysosome] → 1337 ADP [lysosome] + 134 alanine [lysosome] + 134 arginine [lysosome] + 138 asparagine [lysosome] + 176 aspartate [lysosome] + 48 cysteine [lysosome] + 186 glutamate [lysosome] + 110 glutamine [lysosome] + 262 glycine [lysosome] + 62 histidine [lysosome] + 104 isoleucine [lysosome] + 166 leucine [lysosome] + 154 lysine [lysosome] + 48 methionine [lysosome] + 98 phenylalanine [lysosome] + 1337 Pi [lysosome] + 114 proline [lysosome] + 278 serine [lysosome] + 182 threonine [lysosome] + 60 tryptophan [lysosome] + 98 tyrosine [lysosome] + 122 valine [lysosome]. (No8), no gene assigned.
- 5.55556e-06 prot_P07711 [extracellular] + pmet_HMR_5272 [lysosome] → 1337 ADP [lysosome] + 134 alanine [lysosome] + 134 arginine [lysosome] + 138 asparagine [lysosome] + 176 aspartate [lysosome] + 48 cysteine [lysosome] + 186 glutamate [lysosome] + 110 glutamine [lysosome] + 262 glycine [lysosome] + 62 histidine [lysosome] + 104 isoleucine [lysosome] + 166 leucine [lysosome] + 154 lysine [lysosome] + 48 methionine [lysosome] + 98 phenylalanine [lysosome] + 1337 Pi [lysosome] + 114 proline [lysosome] + 278 serine [lysosome] + 182 threonine [lysosome] + 60 tryptophan [lysosome] + 98 tyrosine [lysosome] + 122 valine [lysosome]. (No9), no gene assigned.
- 1.78063e-06 prot_O60911 [extracellular] + pmet_HMR_5272 [lysosome] → 1337 ADP [lysosome] + 134 alanine [lysosome] + 134 arginine [lysosome] + 138 asparagine [lysosome] + 176 aspartate [lysosome] + 48 cysteine [lysosome] + 186 glutamate [lysosome] + 110 glutamine [lysosome] + 262 glycine [lysosome] + 62 histidine [lysosome] + 104 isoleucine [lysosome] + 166 leucine [lysosome] + 154 lysine [lysosome] + 48 methionine [lysosome] + 98 phenylalanine [lysosome] + 1337 Pi [lysosome] + 114 proline [lysosome] + 278 serine [lysosome] + 182 threonine [lysosome] + 60 tryptophan [lysosome] + 98 tyrosine [lysosome] + 122 valine [lysosome]. (No10), no gene assigned.
- 3.0525e-06 prot_P43235 [extracellular] + pmet_HMR_5272 [lysosome] → 1337 ADP [lysosome] + 134 alanine [lysosome] + 134 arginine [lysosome] + 138 asparagine [lysosome] + 176 aspartate [lysosome] + 48 cysteine [lysosome] + 186 glutamate [lysosome] + 110 glutamine [lysosome] + 262 glycine [lysosome] + 62 histidine [lysosome] + 104 isoleucine [lysosome] + 166 leucine [lysosome] + 154 lysine [lysosome] + 48 methionine [lysosome] + 98 phenylalanine [lysosome] + 1337 Pi [lysosome] + 114 proline [lysosome] + 278 serine [lysosome] + 182 threonine [lysosome] + 60 tryptophan [lysosome] + 98 tyrosine [lysosome] + 122 valine [lysosome]. (No11), no gene assigned.
- 6.31313e-06 prot_P25774 [extracellular] + pmet_HMR_5272 [lysosome] → 1337 ADP [lysosome] + 134 alanine [lysosome] + 134 arginine [lysosome] + 138 asparagine [lysosome] + 176 aspartate [lysosome] + 48 cysteine [lysosome] + 186 glutamate [lysosome] + 110 glutamine [lysosome] + 262 glycine [lysosome] + 62 histidine [lysosome] + 104 isoleucine [lysosome] + 166 leucine [lysosome] + 154 lysine [lysosome] + 48 methionine [lysosome] + 98 phenylalanine [lysosome] + 1337 Pi [lysosome] + 114 proline [lysosome] + 278 serine [lysosome] + 182 threonine [lysosome] + 60 tryptophan [lysosome] + 98 tyrosine [lysosome] + 122 valine [lysosome]. (No12), no gene assigned.
- 7.63126e-07 prot_P07858 [extracellular] + pmet_HMR_5272 [lysosome] → 1337 ADP [lysosome] + 134 alanine [lysosome] + 134 arginine [lysosome] + 138 asparagine [lysosome] + 176 aspartate [lysosome] + 48 cysteine [lysosome] + 186 glutamate [lysosome] + 110 glutamine [lysosome] + 262 glycine [lysosome] + 62 histidine [lysosome] + 104 isoleucine [lysosome] + 166 leucine [lysosome] + 154 lysine [lysosome] + 48 methionine [lysosome] + 98 phenylalanine [lysosome] + 1337 Pi [lysosome] + 114 proline [lysosome] + 278 serine [lysosome] + 182 threonine [lysosome] + 60 tryptophan [lysosome] + 98 tyrosine [lysosome] + 122 valine [lysosome]. (No13), no gene assigned.
- 6.66773e-06 prot_Q5IS74 [extracellular] + pmet_HMR_5272 [lysosome] → 1337 ADP [lysosome] + 134 alanine [lysosome] + 134 arginine [lysosome] + 138 asparagine [lysosome] + 176 aspartate [lysosome] + 48 cysteine [lysosome] + 186 glutamate [lysosome] + 110 glutamine [lysosome] + 262 glycine [lysosome] + 62 histidine [lysosome] + 104 isoleucine [lysosome] + 166 leucine [lysosome] + 154 lysine [lysosome] + 48 methionine [lysosome] + 98 phenylalanine [lysosome] + 1337 Pi [lysosome] + 114 proline [lysosome] + 278 serine [lysosome] + 182 threonine [lysosome] + 60 tryptophan [lysosome] + 98 tyrosine [lysosome] + 122 valine [lysosome]. (No14), no gene assigned.
- 7.63126e-07 prot_P56202 [extracellular] + pmet_HMR_5272 [lysosome] → 1337 ADP [lysosome] + 134 alanine [lysosome] + 134 arginine [lysosome] + 138 asparagine [lysosome] + 176 aspartate [lysosome] + 48 cysteine [lysosome] + 186 glutamate [lysosome] + 110 glutamine [lysosome] + 262 glycine [lysosome] + 62 histidine [lysosome] + 104 isoleucine [lysosome] + 166 leucine [lysosome] + 154 lysine [lysosome] + 48 methionine [lysosome] + 98 phenylalanine [lysosome] + 1337 Pi [lysosome] + 114 proline [lysosome] + 278 serine [lysosome] + 182 threonine [lysosome] + 60 tryptophan [lysosome] + 98 tyrosine [lysosome] + 122 valine [lysosome]. (No15), no gene assigned.
- 9.57854e-05 prot_Q9UBX1 [extracellular] + pmet_HMR_5272 [lysosome] → 1337 ADP [lysosome] + 134 alanine [lysosome] + 134 arginine [lysosome] + 138 asparagine [lysosome] + 176 aspartate [lysosome] + 48 cysteine [lysosome] + 186 glutamate [lysosome] + 110 glutamine [lysosome] + 262 glycine [lysosome] + 62 histidine [lysosome] + 104 isoleucine [lysosome] + 166 leucine [lysosome] + 154 lysine [lysosome] + 48 methionine [lysosome] + 98 phenylalanine [lysosome] + 1337 Pi [lysosome] + 114 proline [lysosome] + 278 serine [lysosome] + 182 threonine [lysosome] + 60 tryptophan [lysosome] + 98 tyrosine [lysosome] + 122 valine [lysosome]. (No16), no gene assigned.
- 7.71605e-07 prot_P14091 [extracellular] + pmet_HMR_5272 [lysosome] → 1337 ADP [lysosome] + 134 alanine [lysosome] + 134 arginine [lysosome] + 138 asparagine [lysosome] + 176 aspartate [lysosome] + 48 cysteine [lysosome] + 186 glutamate [lysosome] + 110 glutamine [lysosome] + 262 glycine [lysosome] + 62 histidine [lysosome] + 104 isoleucine [lysosome] + 166 leucine [lysosome] + 154 lysine [lysosome] + 48 methionine [lysosome] + 98 phenylalanine [lysosome] + 1337 Pi [lysosome] + 114 proline [lysosome] + 278 serine [lysosome] + 182 threonine [lysosome] + 60 tryptophan [lysosome] + 98 tyrosine [lysosome] + 122 valine [lysosome]. (No17), no gene assigned.
- 203 ATP + 203 H2O + haptoglobin → pmet_HMR_5274 in the lysosome. (arm), no gene assigned.
- 1.56318e-07 prot_P10619 [extracellular] + pmet_HMR_5274 [lysosome] → 203 ADP [lysosome] + 30 alanine [lysosome] + 9 arginine [lysosome] + 21 asparagine [lysosome] + 25 aspartate [lysosome] + 12 cysteine [lysosome] + 25 glutamate [lysosome] + 17 glutamine [lysosome] + 31 glycine [lysosome] + 13 histidine [lysosome] + 18 isoleucine [lysosome] + 31 leucine [lysosome] + 35 lysine [lysosome] + 5 methionine [lysosome] + 8 phenylalanine [lysosome] + 203 Pi [lysosome] + 21 proline [lysosome] + 18 serine [lysosome] + 22 threonine [lysosome] + 8 tryptophan [lysosome] + 21 tyrosine [lysosome] + 36 valine [lysosome]. (No1), no gene assigned.
- 2.77778e-06 prot_P08311 [extracellular] + pmet_HMR_5274 [lysosome] → 203 ADP [lysosome] + 30 alanine [lysosome] + 9 arginine [lysosome] + 21 asparagine [lysosome] + 25 aspartate [lysosome] + 12 cysteine [lysosome] + 25 glutamate [lysosome] + 17 glutamine [lysosome] + 31 glycine [lysosome] + 13 histidine [lysosome] + 18 isoleucine [lysosome] + 31 leucine [lysosome] + 35 lysine [lysosome] + 5 methionine [lysosome] + 8 phenylalanine [lysosome] + 203 Pi [lysosome] + 21 proline [lysosome] + 18 serine [lysosome] + 22 threonine [lysosome] + 8 tryptophan [lysosome] + 21 tyrosine [lysosome] + 36 valine [lysosome]. (No2), no gene assigned.
- 6.03865e-06 prot_Q99538 [extracellular] + pmet_HMR_5274 [lysosome] → 203 ADP [lysosome] + 30 alanine [lysosome] + 9 arginine [lysosome] + 21 asparagine [lysosome] + 25 aspartate [lysosome] + 12 cysteine [lysosome] + 25 glutamate [lysosome] + 17 glutamine [lysosome] + 31 glycine [lysosome] + 13 histidine [lysosome] + 18 isoleucine [lysosome] + 31 leucine [lysosome] + 35 lysine [lysosome] + 5 methionine [lysosome] + 8 phenylalanine [lysosome] + 203 Pi [lysosome] + 21 proline [lysosome] + 18 serine [lysosome] + 22 threonine [lysosome] + 8 tryptophan [lysosome] + 21 tyrosine [lysosome] + 36 valine [lysosome]. (No3), no gene assigned.
- 4.56871e-05 prot_Q9UBR2 [extracellular] + pmet_HMR_5274 [lysosome] → 203 ADP [lysosome] + 30 alanine [lysosome] + 9 arginine [lysosome] + 21 asparagine [lysosome] + 25 aspartate [lysosome] + 12 cysteine [lysosome] + 25 glutamate [lysosome] + 17 glutamine [lysosome] + 31 glycine [lysosome] + 13 histidine [lysosome] + 18 isoleucine [lysosome] + 31 leucine [lysosome] + 35 lysine [lysosome] + 5 methionine [lysosome] + 8 phenylalanine [lysosome] + 203 Pi [lysosome] + 21 proline [lysosome] + 18 serine [lysosome] + 22 threonine [lysosome] + 8 tryptophan [lysosome] + 21 tyrosine [lysosome] + 36 valine [lysosome]. (No4), no gene assigned.
- 0.000109794 prot_P09668 [extracellular] + pmet_HMR_5274 [lysosome] → 203 ADP [lysosome] + 30 alanine [lysosome] + 9 arginine [lysosome] + 21 asparagine [lysosome] + 25 aspartate [lysosome] + 12 cysteine [lysosome] + 25 glutamate [lysosome] + 17 glutamine [lysosome] + 31 glycine [lysosome] + 13 histidine [lysosome] + 18 isoleucine [lysosome] + 31 leucine [lysosome] + 35 lysine [lysosome] + 5 methionine [lysosome] + 8 phenylalanine [lysosome] + 203 Pi [lysosome] + 21 proline [lysosome] + 18 serine [lysosome] + 22 threonine [lysosome] + 8 tryptophan [lysosome] + 21 tyrosine [lysosome] + 36 valine [lysosome]. (No5), no gene assigned.
- 9.48047e-07 prot_P53634 [extracellular] + pmet_HMR_5274 [lysosome] → 203 ADP [lysosome] + 30 alanine [lysosome] + 9 arginine [lysosome] + 21 asparagine [lysosome] + 25 aspartate [lysosome] + 12 cysteine [lysosome] + 25 glutamate [lysosome] + 17 glutamine [lysosome] + 31 glycine [lysosome] + 13 histidine [lysosome] + 18 isoleucine [lysosome] + 31 leucine [lysosome] + 35 lysine [lysosome] + 5 methionine [lysosome] + 8 phenylalanine [lysosome] + 203 Pi [lysosome] + 21 proline [lysosome] + 18 serine [lysosome] + 22 threonine [lysosome] + 8 tryptophan [lysosome] + 21 tyrosine [lysosome] + 36 valine [lysosome]. (No6), no gene assigned.
- 8.84643e-06 prot_P07339 [extracellular] + pmet_HMR_5274 [lysosome] → 203 ADP [lysosome] + 30 alanine [lysosome] + 9 arginine [lysosome] + 21 asparagine [lysosome] + 25 aspartate [lysosome] + 12 cysteine [lysosome] + 25 glutamate [lysosome] + 17 glutamine [lysosome] + 31 glycine [lysosome] + 13 histidine [lysosome] + 18 isoleucine [lysosome] + 31 leucine [lysosome] + 35 lysine [lysosome] + 5 methionine [lysosome] + 8 phenylalanine [lysosome] + 203 Pi [lysosome] + 21 proline [lysosome] + 18 serine [lysosome] + 22 threonine [lysosome] + 8 tryptophan [lysosome] + 21 tyrosine [lysosome] + 36 valine [lysosome]. (No7), no gene assigned.
- 7.71605e-07 prot_O96009 [extracellular] + pmet_HMR_5274 [lysosome] → 203 ADP [lysosome] + 30 alanine [lysosome] + 9 arginine [lysosome] + 21 asparagine [lysosome] + 25 aspartate [lysosome] + 12 cysteine [lysosome] + 25 glutamate [lysosome] + 17 glutamine [lysosome] + 31 glycine [lysosome] + 13 histidine [lysosome] + 18 isoleucine [lysosome] + 31 leucine [lysosome] + 35 lysine [lysosome] + 5 methionine [lysosome] + 8 phenylalanine [lysosome] + 203 Pi [lysosome] + 21 proline [lysosome] + 18 serine [lysosome] + 22 threonine [lysosome] + 8 tryptophan [lysosome] + 21 tyrosine [lysosome] + 36 valine [lysosome]. (No8), no gene assigned.
- 5.55556e-06 prot_P07711 [extracellular] + pmet_HMR_5274 [lysosome] → 203 ADP [lysosome] + 30 alanine [lysosome] + 9 arginine [lysosome] + 21 asparagine [lysosome] + 25 aspartate [lysosome] + 12 cysteine [lysosome] + 25 glutamate [lysosome] + 17 glutamine [lysosome] + 31 glycine [lysosome] + 13 histidine [lysosome] + 18 isoleucine [lysosome] + 31 leucine [lysosome] + 35 lysine [lysosome] + 5 methionine [lysosome] + 8 phenylalanine [lysosome] + 203 Pi [lysosome] + 21 proline [lysosome] + 18 serine [lysosome] + 22 threonine [lysosome] + 8 tryptophan [lysosome] + 21 tyrosine [lysosome] + 36 valine [lysosome]. (No9), no gene assigned.
- 1.78063e-06 prot_O60911 [extracellular] + pmet_HMR_5274 [lysosome] → 203 ADP [lysosome] + 30 alanine [lysosome] + 9 arginine [lysosome] + 21 asparagine [lysosome] + 25 aspartate [lysosome] + 12 cysteine [lysosome] + 25 glutamate [lysosome] + 17 glutamine [lysosome] + 31 glycine [lysosome] + 13 histidine [lysosome] + 18 isoleucine [lysosome] + 31 leucine [lysosome] + 35 lysine [lysosome] + 5 methionine [lysosome] + 8 phenylalanine [lysosome] + 203 Pi [lysosome] + 21 proline [lysosome] + 18 serine [lysosome] + 22 threonine [lysosome] + 8 tryptophan [lysosome] + 21 tyrosine [lysosome] + 36 valine [lysosome]. (No10), no gene assigned.
- 3.0525e-06 prot_P43235 [extracellular] + pmet_HMR_5274 [lysosome] → 203 ADP [lysosome] + 30 alanine [lysosome] + 9 arginine [lysosome] + 21 asparagine [lysosome] + 25 aspartate [lysosome] + 12 cysteine [lysosome] + 25 glutamate [lysosome] + 17 glutamine [lysosome] + 31 glycine [lysosome] + 13 histidine [lysosome] + 18 isoleucine [lysosome] + 31 leucine [lysosome] + 35 lysine [lysosome] + 5 methionine [lysosome] + 8 phenylalanine [lysosome] + 203 Pi [lysosome] + 21 proline [lysosome] + 18 serine [lysosome] + 22 threonine [lysosome] + 8 tryptophan [lysosome] + 21 tyrosine [lysosome] + 36 valine [lysosome]. (No11), no gene assigned.
- 6.31313e-06 prot_P25774 [extracellular] + pmet_HMR_5274 [lysosome] → 203 ADP [lysosome] + 30 alanine [lysosome] + 9 arginine [lysosome] + 21 asparagine [lysosome] + 25 aspartate [lysosome] + 12 cysteine [lysosome] + 25 glutamate [lysosome] + 17 glutamine [lysosome] + 31 glycine [lysosome] + 13 histidine [lysosome] + 18 isoleucine [lysosome] + 31 leucine [lysosome] + 35 lysine [lysosome] + 5 methionine [lysosome] + 8 phenylalanine [lysosome] + 203 Pi [lysosome] + 21 proline [lysosome] + 18 serine [lysosome] + 22 threonine [lysosome] + 8 tryptophan [lysosome] + 21 tyrosine [lysosome] + 36 valine [lysosome]. (No12), no gene assigned.
- 7.63126e-07 prot_P07858 [extracellular] + pmet_HMR_5274 [lysosome] → 203 ADP [lysosome] + 30 alanine [lysosome] + 9 arginine [lysosome] + 21 asparagine [lysosome] + 25 aspartate [lysosome] + 12 cysteine [lysosome] + 25 glutamate [lysosome] + 17 glutamine [lysosome] + 31 glycine [lysosome] + 13 histidine [lysosome] + 18 isoleucine [lysosome] + 31 leucine [lysosome] + 35 lysine [lysosome] + 5 methionine [lysosome] + 8 phenylalanine [lysosome] + 203 Pi [lysosome] + 21 proline [lysosome] + 18 serine [lysosome] + 22 threonine [lysosome] + 8 tryptophan [lysosome] + 21 tyrosine [lysosome] + 36 valine [lysosome]. (No13), no gene assigned.
- 6.66773e-06 prot_Q5IS74 [extracellular] + pmet_HMR_5274 [lysosome] → 203 ADP [lysosome] + 30 alanine [lysosome] + 9 arginine [lysosome] + 21 asparagine [lysosome] + 25 aspartate [lysosome] + 12 cysteine [lysosome] + 25 glutamate [lysosome] + 17 glutamine [lysosome] + 31 glycine [lysosome] + 13 histidine [lysosome] + 18 isoleucine [lysosome] + 31 leucine [lysosome] + 35 lysine [lysosome] + 5 methionine [lysosome] + 8 phenylalanine [lysosome] + 203 Pi [lysosome] + 21 proline [lysosome] + 18 serine [lysosome] + 22 threonine [lysosome] + 8 tryptophan [lysosome] + 21 tyrosine [lysosome] + 36 valine [lysosome]. (No14), no gene assigned.
- 7.63126e-07 prot_P56202 [extracellular] + pmet_HMR_5274 [lysosome] → 203 ADP [lysosome] + 30 alanine [lysosome] + 9 arginine [lysosome] + 21 asparagine [lysosome] + 25 aspartate [lysosome] + 12 cysteine [lysosome] + 25 glutamate [lysosome] + 17 glutamine [lysosome] + 31 glycine [lysosome] + 13 histidine [lysosome] + 18 isoleucine [lysosome] + 31 leucine [lysosome] + 35 lysine [lysosome] + 5 methionine [lysosome] + 8 phenylalanine [lysosome] + 203 Pi [lysosome] + 21 proline [lysosome] + 18 serine [lysosome] + 22 threonine [lysosome] + 8 tryptophan [lysosome] + 21 tyrosine [lysosome] + 36 valine [lysosome]. (No15), no gene assigned.
- 9.57854e-05 prot_Q9UBX1 [extracellular] + pmet_HMR_5274 [lysosome] → 203 ADP [lysosome] + 30 alanine [lysosome] + 9 arginine [lysosome] + 21 asparagine [lysosome] + 25 aspartate [lysosome] + 12 cysteine [lysosome] + 25 glutamate [lysosome] + 17 glutamine [lysosome] + 31 glycine [lysosome] + 13 histidine [lysosome] + 18 isoleucine [lysosome] + 31 leucine [lysosome] + 35 lysine [lysosome] + 5 methionine [lysosome] + 8 phenylalanine [lysosome] + 203 Pi [lysosome] + 21 proline [lysosome] + 18 serine [lysosome] + 22 threonine [lysosome] + 8 tryptophan [lysosome] + 21 tyrosine [lysosome] + 36 valine [lysosome]. (No16), no gene assigned.
- 7.71605e-07 prot_P14091 [extracellular] + pmet_HMR_5274 [lysosome] → 203 ADP [lysosome] + 30 alanine [lysosome] + 9 arginine [lysosome] + 21 asparagine [lysosome] + 25 aspartate [lysosome] + 12 cysteine [lysosome] + 25 glutamate [lysosome] + 17 glutamine [lysosome] + 31 glycine [lysosome] + 13 histidine [lysosome] + 18 isoleucine [lysosome] + 31 leucine [lysosome] + 35 lysine [lysosome] + 5 methionine [lysosome] + 8 phenylalanine [lysosome] + 203 Pi [lysosome] + 21 proline [lysosome] + 18 serine [lysosome] + 22 threonine [lysosome] + 8 tryptophan [lysosome] + 21 tyrosine [lysosome] + 36 valine [lysosome]. (No17), no gene assigned.
- 405 ATP + 405 H2O + plasminogen → pmet_HMR_5276 in the lysosome. (arm), no gene assigned.
- 1.56318e-07 prot_P10619 [extracellular] + pmet_HMR_5276 [lysosome] → 405 ADP [lysosome] + 37 alanine [lysosome] + 42 arginine [lysosome] + 40 asparagine [lysosome] + 36 aspartate [lysosome] + 48 cysteine [lysosome] + 56 glutamate [lysosome] + 31 glutamine [lysosome] + 62 glycine [lysosome] + 24 histidine [lysosome] + 22 isoleucine [lysosome] + 48 leucine [lysosome] + 49 lysine [lysosome] + 11 methionine [lysosome] + 21 phenylalanine [lysosome] + 405 Pi [lysosome] + 69 proline [lysosome] + 56 serine [lysosome] + 61 threonine [lysosome] + 19 tryptophan [lysosome] + 30 tyrosine [lysosome] + 48 valine [lysosome]. (No1), no gene assigned.
- 2.77778e-06 prot_P08311 [extracellular] + pmet_HMR_5276 [lysosome] → 405 ADP [lysosome] + 37 alanine [lysosome] + 42 arginine [lysosome] + 40 asparagine [lysosome] + 36 aspartate [lysosome] + 48 cysteine [lysosome] + 56 glutamate [lysosome] + 31 glutamine [lysosome] + 62 glycine [lysosome] + 24 histidine [lysosome] + 22 isoleucine [lysosome] + 48 leucine [lysosome] + 49 lysine [lysosome] + 11 methionine [lysosome] + 21 phenylalanine [lysosome] + 405 Pi [lysosome] + 69 proline [lysosome] + 56 serine [lysosome] + 61 threonine [lysosome] + 19 tryptophan [lysosome] + 30 tyrosine [lysosome] + 48 valine [lysosome]. (No2), no gene assigned.
- 6.03865e-06 prot_Q99538 [extracellular] + pmet_HMR_5276 [lysosome] → 405 ADP [lysosome] + 37 alanine [lysosome] + 42 arginine [lysosome] + 40 asparagine [lysosome] + 36 aspartate [lysosome] + 48 cysteine [lysosome] + 56 glutamate [lysosome] + 31 glutamine [lysosome] + 62 glycine [lysosome] + 24 histidine [lysosome] + 22 isoleucine [lysosome] + 48 leucine [lysosome] + 49 lysine [lysosome] + 11 methionine [lysosome] + 21 phenylalanine [lysosome] + 405 Pi [lysosome] + 69 proline [lysosome] + 56 serine [lysosome] + 61 threonine [lysosome] + 19 tryptophan [lysosome] + 30 tyrosine [lysosome] + 48 valine [lysosome]. (No3), no gene assigned.
- 4.56871e-05 prot_Q9UBR2 [extracellular] + pmet_HMR_5276 [lysosome] → 405 ADP [lysosome] + 37 alanine [lysosome] + 42 arginine [lysosome] + 40 asparagine [lysosome] + 36 aspartate [lysosome] + 48 cysteine [lysosome] + 56 glutamate [lysosome] + 31 glutamine [lysosome] + 62 glycine [lysosome] + 24 histidine [lysosome] + 22 isoleucine [lysosome] + 48 leucine [lysosome] + 49 lysine [lysosome] + 11 methionine [lysosome] + 21 phenylalanine [lysosome] + 405 Pi [lysosome] + 69 proline [lysosome] + 56 serine [lysosome] + 61 threonine [lysosome] + 19 tryptophan [lysosome] + 30 tyrosine [lysosome] + 48 valine [lysosome]. (No4), no gene assigned.
- 0.000109794 prot_P09668 [extracellular] + pmet_HMR_5276 [lysosome] → 405 ADP [lysosome] + 37 alanine [lysosome] + 42 arginine [lysosome] + 40 asparagine [lysosome] + 36 aspartate [lysosome] + 48 cysteine [lysosome] + 56 glutamate [lysosome] + 31 glutamine [lysosome] + 62 glycine [lysosome] + 24 histidine [lysosome] + 22 isoleucine [lysosome] + 48 leucine [lysosome] + 49 lysine [lysosome] + 11 methionine [lysosome] + 21 phenylalanine [lysosome] + 405 Pi [lysosome] + 69 proline [lysosome] + 56 serine [lysosome] + 61 threonine [lysosome] + 19 tryptophan [lysosome] + 30 tyrosine [lysosome] + 48 valine [lysosome]. (No5), no gene assigned.
- 9.48047e-07 prot_P53634 [extracellular] + pmet_HMR_5276 [lysosome] → 405 ADP [lysosome] + 37 alanine [lysosome] + 42 arginine [lysosome] + 40 asparagine [lysosome] + 36 aspartate [lysosome] + 48 cysteine [lysosome] + 56 glutamate [lysosome] + 31 glutamine [lysosome] + 62 glycine [lysosome] + 24 histidine [lysosome] + 22 isoleucine [lysosome] + 48 leucine [lysosome] + 49 lysine [lysosome] + 11 methionine [lysosome] + 21 phenylalanine [lysosome] + 405 Pi [lysosome] + 69 proline [lysosome] + 56 serine [lysosome] + 61 threonine [lysosome] + 19 tryptophan [lysosome] + 30 tyrosine [lysosome] + 48 valine [lysosome]. (No6), no gene assigned.
- 8.84643e-06 prot_P07339 [extracellular] + pmet_HMR_5276 [lysosome] → 405 ADP [lysosome] + 37 alanine [lysosome] + 42 arginine [lysosome] + 40 asparagine [lysosome] + 36 aspartate [lysosome] + 48 cysteine [lysosome] + 56 glutamate [lysosome] + 31 glutamine [lysosome] + 62 glycine [lysosome] + 24 histidine [lysosome] + 22 isoleucine [lysosome] + 48 leucine [lysosome] + 49 lysine [lysosome] + 11 methionine [lysosome] + 21 phenylalanine [lysosome] + 405 Pi [lysosome] + 69 proline [lysosome] + 56 serine [lysosome] + 61 threonine [lysosome] + 19 tryptophan [lysosome] + 30 tyrosine [lysosome] + 48 valine [lysosome]. (No7), no gene assigned.
- 0.0793651 prot_O96009 [extracellular] + pmet_HMR_5276 [lysosome] → 405 ADP [lysosome] + 37 alanine [lysosome] + 42 arginine [lysosome] + 40 asparagine [lysosome] + 36 aspartate [lysosome] + 48 cysteine [lysosome] + 56 glutamate [lysosome] + 31 glutamine [lysosome] + 62 glycine [lysosome] + 24 histidine [lysosome] + 22 isoleucine [lysosome] + 48 leucine [lysosome] + 49 lysine [lysosome] + 11 methionine [lysosome] + 21 phenylalanine [lysosome] + 405 Pi [lysosome] + 69 proline [lysosome] + 56 serine [lysosome] + 61 threonine [lysosome] + 19 tryptophan [lysosome] + 30 tyrosine [lysosome] + 48 valine [lysosome]. (No8), no gene assigned.
- 5.55556e-06 prot_P07711 [extracellular] + pmet_HMR_5276 [lysosome] → 405 ADP [lysosome] + 37 alanine [lysosome] + 42 arginine [lysosome] + 40 asparagine [lysosome] + 36 aspartate [lysosome] + 48 cysteine [lysosome] + 56 glutamate [lysosome] + 31 glutamine [lysosome] + 62 glycine [lysosome] + 24 histidine [lysosome] + 22 isoleucine [lysosome] + 48 leucine [lysosome] + 49 lysine [lysosome] + 11 methionine [lysosome] + 21 phenylalanine [lysosome] + 405 Pi [lysosome] + 69 proline [lysosome] + 56 serine [lysosome] + 61 threonine [lysosome] + 19 tryptophan [lysosome] + 30 tyrosine [lysosome] + 48 valine [lysosome]. (No9), no gene assigned.
- 1.78063e-06 prot_O60911 [extracellular] + pmet_HMR_5276 [lysosome] → 405 ADP [lysosome] + 37 alanine [lysosome] + 42 arginine [lysosome] + 40 asparagine [lysosome] + 36 aspartate [lysosome] + 48 cysteine [lysosome] + 56 glutamate [lysosome] + 31 glutamine [lysosome] + 62 glycine [lysosome] + 24 histidine [lysosome] + 22 isoleucine [lysosome] + 48 leucine [lysosome] + 49 lysine [lysosome] + 11 methionine [lysosome] + 21 phenylalanine [lysosome] + 405 Pi [lysosome] + 69 proline [lysosome] + 56 serine [lysosome] + 61 threonine [lysosome] + 19 tryptophan [lysosome] + 30 tyrosine [lysosome] + 48 valine [lysosome]. (No10), no gene assigned.
- 3.0525e-06 prot_P43235 [extracellular] + pmet_HMR_5276 [lysosome] → 405 ADP [lysosome] + 37 alanine [lysosome] + 42 arginine [lysosome] + 40 asparagine [lysosome] + 36 aspartate [lysosome] + 48 cysteine [lysosome] + 56 glutamate [lysosome] + 31 glutamine [lysosome] + 62 glycine [lysosome] + 24 histidine [lysosome] + 22 isoleucine [lysosome] + 48 leucine [lysosome] + 49 lysine [lysosome] + 11 methionine [lysosome] + 21 phenylalanine [lysosome] + 405 Pi [lysosome] + 69 proline [lysosome] + 56 serine [lysosome] + 61 threonine [lysosome] + 19 tryptophan [lysosome] + 30 tyrosine [lysosome] + 48 valine [lysosome]. (No11), no gene assigned.
- 6.31313e-06 prot_P25774 [extracellular] + pmet_HMR_5276 [lysosome] → 405 ADP [lysosome] + 37 alanine [lysosome] + 42 arginine [lysosome] + 40 asparagine [lysosome] + 36 aspartate [lysosome] + 48 cysteine [lysosome] + 56 glutamate [lysosome] + 31 glutamine [lysosome] + 62 glycine [lysosome] + 24 histidine [lysosome] + 22 isoleucine [lysosome] + 48 leucine [lysosome] + 49 lysine [lysosome] + 11 methionine [lysosome] + 21 phenylalanine [lysosome] + 405 Pi [lysosome] + 69 proline [lysosome] + 56 serine [lysosome] + 61 threonine [lysosome] + 19 tryptophan [lysosome] + 30 tyrosine [lysosome] + 48 valine [lysosome]. (No12), no gene assigned.
- 7.63126e-07 prot_P07858 [extracellular] + pmet_HMR_5276 [lysosome] → 405 ADP [lysosome] + 37 alanine [lysosome] + 42 arginine [lysosome] + 40 asparagine [lysosome] + 36 aspartate [lysosome] + 48 cysteine [lysosome] + 56 glutamate [lysosome] + 31 glutamine [lysosome] + 62 glycine [lysosome] + 24 histidine [lysosome] + 22 isoleucine [lysosome] + 48 leucine [lysosome] + 49 lysine [lysosome] + 11 methionine [lysosome] + 21 phenylalanine [lysosome] + 405 Pi [lysosome] + 69 proline [lysosome] + 56 serine [lysosome] + 61 threonine [lysosome] + 19 tryptophan [lysosome] + 30 tyrosine [lysosome] + 48 valine [lysosome]. (No13), no gene assigned.
- 6.66773e-06 prot_Q5IS74 [extracellular] + pmet_HMR_5276 [lysosome] → 405 ADP [lysosome] + 37 alanine [lysosome] + 42 arginine [lysosome] + 40 asparagine [lysosome] + 36 aspartate [lysosome] + 48 cysteine [lysosome] + 56 glutamate [lysosome] + 31 glutamine [lysosome] + 62 glycine [lysosome] + 24 histidine [lysosome] + 22 isoleucine [lysosome] + 48 leucine [lysosome] + 49 lysine [lysosome] + 11 methionine [lysosome] + 21 phenylalanine [lysosome] + 405 Pi [lysosome] + 69 proline [lysosome] + 56 serine [lysosome] + 61 threonine [lysosome] + 19 tryptophan [lysosome] + 30 tyrosine [lysosome] + 48 valine [lysosome]. (No14), no gene assigned.
- 7.63126e-07 prot_P56202 [extracellular] + pmet_HMR_5276 [lysosome] → 405 ADP [lysosome] + 37 alanine [lysosome] + 42 arginine [lysosome] + 40 asparagine [lysosome] + 36 aspartate [lysosome] + 48 cysteine [lysosome] + 56 glutamate [lysosome] + 31 glutamine [lysosome] + 62 glycine [lysosome] + 24 histidine [lysosome] + 22 isoleucine [lysosome] + 48 leucine [lysosome] + 49 lysine [lysosome] + 11 methionine [lysosome] + 21 phenylalanine [lysosome] + 405 Pi [lysosome] + 69 proline [lysosome] + 56 serine [lysosome] + 61 threonine [lysosome] + 19 tryptophan [lysosome] + 30 tyrosine [lysosome] + 48 valine [lysosome]. (No15), no gene assigned.
- 9.57854e-05 prot_Q9UBX1 [extracellular] + pmet_HMR_5276 [lysosome] → 405 ADP [lysosome] + 37 alanine [lysosome] + 42 arginine [lysosome] + 40 asparagine [lysosome] + 36 aspartate [lysosome] + 48 cysteine [lysosome] + 56 glutamate [lysosome] + 31 glutamine [lysosome] + 62 glycine [lysosome] + 24 histidine [lysosome] + 22 isoleucine [lysosome] + 48 leucine [lysosome] + 49 lysine [lysosome] + 11 methionine [lysosome] + 21 phenylalanine [lysosome] + 405 Pi [lysosome] + 69 proline [lysosome] + 56 serine [lysosome] + 61 threonine [lysosome] + 19 tryptophan [lysosome] + 30 tyrosine [lysosome] + 48 valine [lysosome]. (No16), no gene assigned.
- 7.71605e-07 prot_P14091 [extracellular] + pmet_HMR_5276 [lysosome] → 405 ADP [lysosome] + 37 alanine [lysosome] + 42 arginine [lysosome] + 40 asparagine [lysosome] + 36 aspartate [lysosome] + 48 cysteine [lysosome] + 56 glutamate [lysosome] + 31 glutamine [lysosome] + 62 glycine [lysosome] + 24 histidine [lysosome] + 22 isoleucine [lysosome] + 48 leucine [lysosome] + 49 lysine [lysosome] + 11 methionine [lysosome] + 21 phenylalanine [lysosome] + 405 Pi [lysosome] + 69 proline [lysosome] + 56 serine [lysosome] + 61 threonine [lysosome] + 19 tryptophan [lysosome] + 30 tyrosine [lysosome] + 48 valine [lysosome]. (No17), no gene assigned.
- 311 ATP + 311 H2O + prothrombin → pmet_HMR_5278 in the lysosome. (arm), no gene assigned.
- 1.56318e-07 prot_P10619 [extracellular] + pmet_HMR_5278 [lysosome] → 311 ADP [lysosome] + 42 alanine [lysosome] + 44 arginine [lysosome] + 25 asparagine [lysosome] + 35 aspartate [lysosome] + 26 cysteine [lysosome] + 51 glutamate [lysosome] + 26 glutamine [lysosome] + 49 glycine [lysosome] + 13 histidine [lysosome] + 22 isoleucine [lysosome] + 51 leucine [lysosome] + 29 lysine [lysosome] + 9 methionine [lysosome] + 21 phenylalanine [lysosome] + 311 Pi [lysosome] + 33 proline [lysosome] + 38 serine [lysosome] + 36 threonine [lysosome] + 14 tryptophan [lysosome] + 21 tyrosine [lysosome] + 37 valine [lysosome]. (No1), no gene assigned.
- 2.77778e-06 prot_P08311 [extracellular] + pmet_HMR_5278 [lysosome] → 311 ADP [lysosome] + 42 alanine [lysosome] + 44 arginine [lysosome] + 25 asparagine [lysosome] + 35 aspartate [lysosome] + 26 cysteine [lysosome] + 51 glutamate [lysosome] + 26 glutamine [lysosome] + 49 glycine [lysosome] + 13 histidine [lysosome] + 22 isoleucine [lysosome] + 51 leucine [lysosome] + 29 lysine [lysosome] + 9 methionine [lysosome] + 21 phenylalanine [lysosome] + 311 Pi [lysosome] + 33 proline [lysosome] + 38 serine [lysosome] + 36 threonine [lysosome] + 14 tryptophan [lysosome] + 21 tyrosine [lysosome] + 37 valine [lysosome]. (No2), no gene assigned.
- 6.03865e-06 prot_Q99538 [extracellular] + pmet_HMR_5278 [lysosome] → 311 ADP [lysosome] + 42 alanine [lysosome] + 44 arginine [lysosome] + 25 asparagine [lysosome] + 35 aspartate [lysosome] + 26 cysteine [lysosome] + 51 glutamate [lysosome] + 26 glutamine [lysosome] + 49 glycine [lysosome] + 13 histidine [lysosome] + 22 isoleucine [lysosome] + 51 leucine [lysosome] + 29 lysine [lysosome] + 9 methionine [lysosome] + 21 phenylalanine [lysosome] + 311 Pi [lysosome] + 33 proline [lysosome] + 38 serine [lysosome] + 36 threonine [lysosome] + 14 tryptophan [lysosome] + 21 tyrosine [lysosome] + 37 valine [lysosome]. (No3), no gene assigned.
- 4.56871e-05 prot_Q9UBR2 [extracellular] + pmet_HMR_5278 [lysosome] → 311 ADP [lysosome] + 42 alanine [lysosome] + 44 arginine [lysosome] + 25 asparagine [lysosome] + 35 aspartate [lysosome] + 26 cysteine [lysosome] + 51 glutamate [lysosome] + 26 glutamine [lysosome] + 49 glycine [lysosome] + 13 histidine [lysosome] + 22 isoleucine [lysosome] + 51 leucine [lysosome] + 29 lysine [lysosome] + 9 methionine [lysosome] + 21 phenylalanine [lysosome] + 311 Pi [lysosome] + 33 proline [lysosome] + 38 serine [lysosome] + 36 threonine [lysosome] + 14 tryptophan [lysosome] + 21 tyrosine [lysosome] + 37 valine [lysosome]. (No4), no gene assigned.
- 0.000109794 prot_P09668 [extracellular] + pmet_HMR_5278 [lysosome] → 311 ADP [lysosome] + 42 alanine [lysosome] + 44 arginine [lysosome] + 25 asparagine [lysosome] + 35 aspartate [lysosome] + 26 cysteine [lysosome] + 51 glutamate [lysosome] + 26 glutamine [lysosome] + 49 glycine [lysosome] + 13 histidine [lysosome] + 22 isoleucine [lysosome] + 51 leucine [lysosome] + 29 lysine [lysosome] + 9 methionine [lysosome] + 21 phenylalanine [lysosome] + 311 Pi [lysosome] + 33 proline [lysosome] + 38 serine [lysosome] + 36 threonine [lysosome] + 14 tryptophan [lysosome] + 21 tyrosine [lysosome] + 37 valine [lysosome]. (No5), no gene assigned.